Ubiquinone and other terpenoid-quinone biosynthesis - Sphingobium sp. YG1
KEGG pathway spyg00130
Organism: Sphingobium sp. YG1 (Prokaryotes > Bacteria > Alphaproteobacteria > Sphingobium)
Projected from a reference pathway through KEGG orthologs, so not all of it need apply to this organism.
Class: Metabolism > Metabolism of cofactors and vitamins

Ubiquinone biosynthesis, prokaryotes, chorismate (+ polyprenyl-PP) => ubiquinol (module M00117, partly present)
1. Chorismate <=> 4-Hydroxybenzoate. Reaction R01302. No gene is listed for this step.
2. 4-Hydroxybenzoate + all-trans-Polyprenyl diphosphate => 4-Hydroxy-3-polyprenylbenzoate. all-trans-Polyprenyl diphosphate + 4-Hydroxybenzoate <=> 4-Hydroxy-3-polyprenylbenzoate + Diphosphate (R05000, EC 2.5.1.39). Catalysed by 4-hydroxybenzoate polyprenyltransferase: YGS_C1P2693.
3. 4-Hydroxy-3-polyprenylbenzoate => 2-Polyprenylphenol. Reaction R04985. No gene is listed for this step.
4. 2-Polyprenylphenol => 2-Polyprenyl-6-hydroxyphenol. Reaction R08768. No gene is listed for this step.
5. 2-Polyprenyl-6-hydroxyphenol => 2-Polyprenyl-6-methoxyphenol. 2-Polyprenyl-6-hydroxyphenol + S-Adenosyl-L-methionine <=> 2-Polyprenyl-6-methoxyphenol + S-Adenosyl-L-homocysteine (R08769, EC 2.1.1.222). Catalysed by 2-polyprenyl-6-hydroxyphenyl methylase / 3-demethylubiquinone-9 3-methyltransferase: YGS_C1P0060.
6. 2-Polyprenyl-6-methoxyphenol => 2-Methoxy-6-all-trans-polyprenyl-1,4-benzoquinol. 2-Polyprenyl-6-methoxyphenol + Oxygen <=> 2-Methoxy-6-all-trans-polyprenyl-1,4-benzoquinol + H2O (R12658, EC 1.14.13.-). Catalysed by 2-octaprenyl-6-methoxyphenol hydroxylase: YGS_C1P2244.
7. 2-Methoxy-6-all-trans-polyprenyl-1,4-benzoquinol => 5-Methoxy-2-methyl-3-(all-trans-polyprenyl)benzene-1,4-diol. S-Adenosyl-L-methionine + 2-Methoxy-6-all-trans-polyprenyl-1,4-benzoquinol <=> S-Adenosyl-L-homocysteine + 5-Methoxy-2-methyl-3-(all-trans-polyprenyl)benzene-1,4-diol (R09737, EC 2.1.1.201). Catalysed by demethylmenaquinone methyltransferase / 2-methoxy-6-polyprenyl-1,4-benzoquinol methylase: YGS_C1P3240.
8. 5-Methoxy-2-methyl-3-(all-trans-polyprenyl)benzene-1,4-diol => 3-Demethylubiquinol. 5-Methoxy-2-methyl-3-(all-trans-polyprenyl)benzene-1,4-diol + Reduced acceptor + Oxygen <=> 3-Demethylubiquinol + Acceptor + H2O (R12067, EC 1.14.99.60). Catalysed by 3-demethoxyubiquinol 3-hydroxylase: YGS_C1P2218.
9. 3-Demethylubiquinol => Ubiquinol. S-Adenosyl-L-methionine + 3-Demethylubiquinol <=> S-Adenosyl-L-homocysteine + Ubiquinol (R12657, EC 2.1.1.64). Catalysed by 2-polyprenyl-6-hydroxyphenyl methylase / 3-demethylubiquinone-9 3-methyltransferase: YGS_C1P0060.

Further reactions
- Demethylmenaquinol => Menaquinol. Demethylmenaquinol + S-Adenosyl-L-methionine <=> Menaquinol + S-Adenosyl-L-homocysteine (R09736, EC 2.1.1.163). Catalysed by demethylmenaquinone methyltransferase / 2-methoxy-6-polyprenyl-1,4-benzoquinol methylase: YGS_C1P3240.
- Phylloquinone => Phylloquinol. Phylloquinone + NADH + H+ <=> Phylloquinol + NAD+ (R03816, EC 1.6.5.2). Catalysed by NAD(P)H dehydrogenase (quinone): YGS_C1P0505, YGS_C3P0034; NAD(P)H dehydrogenase (quinone): YGS_C2P0049.
- Links 2-Polyprenyl-3-methyl-6-methoxy-1,4-benzoquinone and 2-Polyprenyl-3-methyl-5-hydroxy-6-methoxy-1,4-benzoquinone. 2-Polyprenyl-3-methyl-6-methoxy-1,4-benzoquinone + Reduced acceptor + Oxygen <=> 2-Polyprenyl-3-methyl-5-hydroxy-6-methoxy-1,4-benzoquinone + Acceptor + H2O (R08775, EC 1.14.13.-). Catalysed by 3-demethoxyubiquinol 3-hydroxylase: YGS_C1P2218.
- Menaquinone => Menaquinol. Menaquinone + H+ + NADH <=> Menaquinol + NAD+ (R02964, EC 1.6.5.2). Catalysed by NAD(P)H dehydrogenase (quinone): YGS_C1P0505, YGS_C3P0034; NAD(P)H dehydrogenase (quinone): YGS_C2P0049.
- 3-(4-Hydroxyphenyl)pyruvate => Homogentisate. 3-(4-Hydroxyphenyl)pyruvate + Oxygen <=> Homogentisate + CO2 (R02521, EC 1.13.11.27). Catalysed by 4-hydroxyphenylpyruvate dioxygenase: YGS_C2P1028.
- 4-Hydroxybenzoyl-CoA => 4-Hydroxybenzoate. 4-Hydroxybenzoyl-CoA + H2O <=> 4-Hydroxybenzoate + CoA (R01301, EC 3.1.2.23). Catalysed by 4-hydroxybenzoyl-CoA thioesterase: YGS_C2P0410.
- 2-Polyprenyl-6-methoxyphenol + Oxygen <=> 2-Polyprenyl-6-methoxy-1,4-benzoquinone + H2O (R08773, EC 1.14.13.-). Catalysed by 2-octaprenyl-6-methoxyphenol hydroxylase: YGS_C1P2244.
- 2-Polyprenyl-6-methoxy-1,4-benzoquinone + S-Adenosyl-L-methionine <=> 2-Polyprenyl-3-methyl-6-methoxy-1,4-benzoquinone + S-Adenosyl-L-homocysteine (R08774). Catalysed by demethylmenaquinone methyltransferase / 2-methoxy-6-polyprenyl-1,4-benzoquinol methylase: YGS_C1P3240.
